Cardiolipin Biosynthesis CL(16:0/20:2(11Z,14Z)/18:0/16:0) (SMP0281366)

Organism: Mus musculus
Category: Metabolite Pathway / Metabolic

Reactions among these elements
1. Dihydroxyacetone phosphate + NADH => Glycerol 3-phosphate + NAD; enzyme: Glycerol-3-phosphate dehydrogenase [NAD(+)], cytoplasmic (Gpd1)
2. LysoPA(16:0/0:0) + Eicosadienoyl-CoA => Coenzyme A + PA(16:0/20:2(11Z,14Z)); enzyme: 1-Acyl-sn-glycerol-3-phosphate acyltransferase epsilon

Proteins
Glycerol-3-phosphate dehydrogenase [NAD(+)], cytoplasmic (Gpd1, P13707); Glycerol-3-phosphate dehydrogenase [NAD(+)], cytoplasmic (Gpd1, Q5DTS5); 1-Acyl-sn-glycerol-3-phosphate acyltransferase epsilon (Agpat5, Q9D1E8); 1-acyl-sn-glycerol-3-phosphate acyltransferase epsilon (Agpat5, Q8CGN6); Phosphatidate cytidylyltransferase 2 (Cds2, Q99L43); Phosphatidate cytidylyltransferase 2 (Cds2, Q6NSU1); CDP-diacylglycerol--glycerol-3-phosphate 3-phosphatidyltransferase, mitochondrial (Pgs1, Q8BHF7); CDP-diacylglycerol--glycerol-3-phosphate 3-phosphatidyltransferase, mitochondrial (Pgs1, Q8R4R7); Phosphatidylglycerophosphatase and protein-tyrosine phosphatase 1 (Ptpmt1, Q66GT5); Phosphatidylglycerophosphatase and protein-tyrosine phosphatase 1 (Ptpmt1, Q9D622); Glycerol-3-phosphate acyltransferase; Cardiolipin synthase

Genes in the diagram
Gpam, Crls1

Metabolites
CDP-DG(18:0/16:0); Coenzyme A; Cytidine monophosphate; Cytidine triphosphate; Dihydroxyacetone phosphate; Eicosadienoyl-CoA; Glycerol 3-phosphate; Hydrogen Ion; LysoPA(16:0/0:0); NAD; NADH; PA(16:0/20:2(11Z,14Z)); PG(16:0/16:0); Phosphate; Pyrophosphate; Water

Summary
Cardiolipin (CL) is an important component of the inner mitochondrial membrane where it constitutes about 20% of the total lipid composition. It is essential for the optimal function of numerous enzymes that are involved in mitochondrial energy metabolism (Wikipedia). Cardiolipin biosynthesis occurs mainly in the mitochondria, but there also exists an alternative synthesis route for CDP-diacylglycerol that takes place in the endoplasmic reticulum. This second route may supplement this pathway. All membrane-localized enzymes are coloured dark green in the image. First, dihydroxyacetone phosphate (or glycerone phosphate) from glycolysis is used by the cytosolic enzyme glycerol-3-phosphate dehydrogenase [NAD(+)] to synthesize sn-glycerol 3-phosphate. Second, the mitochondrial outer membrane enzyme glycerol-3-phosphate acyltransferase esterifies an acyl-group to the sn-1 position of sn-glycerol 3-phosphate to form 1-acyl-sn-glycerol 3-phosphate (lysophosphatidic acid or LPA). Third, the enzyme 1-acyl-sn-glycerol-3-phosphate acyltransferase converts LPA into phosphatidic acid (PA or 1,2-diacyl-sn-glycerol 3-phosphate) by esterifying an acyl-group to the sn-2 position of the glycerol backbone. PA is then transferred to the inner mitochondrial membrane to continue cardiolipin synthesis. Fourth, magnesium-dependent phosphatidate cytidylyltransferase catalyzes the conversion of PA into CDP-diacylglycerol. Fifth, CDP-diacylglycerol--glycerol-3-phosphate 3-phosphatidyltransferase synthesizes phosphatidylglycerophosphate (PGP). Sixth, phosphatidylglycerophosphatase and protein-tyrosine phosphatase dephosphorylates PGP to form phosphatidylglycerol (PG). Last, cardiolipin synthase catalyzes the synthesis of cardiolipin by transferring a phosphatidyl group from a second CDP-diacylglycerol to PG. It requires a divalent metal cation cofactor.

References
PMID 3027100, PMID 3755721, PMID 3015943, PMID 1721057, PMID 16682971, PMID 16141072